One subsystem of Latilactobacillus_fuchuensis_ELA214068_testmultiplegenomes (TheMEMOLab/SalmonMicrobialGenomeAtlas_SMGA), a genome-scale metabolic model of Latilactobacillus fuchuensis: 7 reactions and 5 genes.
The model file names no subsystems; reactions are grouped by the subsystem or pathway that their identifiers have in BiGG, VMH, KEGG or MetaCyc, so a group may be only a fragment of its pathway.

reaction | equation | compartment | EC | gene rule | PMID
ATP NAD plus 2 phosphotransferase | ATP + NAD+ ⇌ H+ + ADP + NADP+ | cytosol | 2.7.1.23 | Latilactobacillus_fuchuensis_ELA214068__testmultiplegenomes.RAST.CDS.1764 | -
ATP nicotinamide nucleotide adenylyltransferase | ATP + NMN → Diphosphate + NAD+ | cytosol | 2.7.7.1, 2.7.7.18 | Latilactobacillus_fuchuensis_ELA214068__testmultiplegenomes.RAST.CDS.1216 | -
Nicotinamide amidohydrolase | H2O + Nicotinamide → Ammonium + Nicotinate | cytosol | 3.5.1.19, 3.5.1.4 | Latilactobacillus_fuchuensis_ELA214068__testmultiplegenomes.RAST.CDS.1635 | -
Nicotinate D ribonucleotide diphosphate phosphoribosyltransferase | Diphosphate + Nicotinate D-ribonucleotide ⇌ 5-Phospho-alpha-D-ribose 1-diphosphate + Nicotinate | cytosol | 2.4.2.11 | Latilactobacillus_fuchuensis_ELA214068__testmultiplegenomes.RAST.CDS.322 | -
nicotinic acid mononucleotide pyrophosphorylase | ATP + H2O + 5-Phospho-alpha-D-ribose 1-diphosphate + Nicotinate → H+ + ADP + Phosphate + Diphosphate + Nicotinate D-ribonucleotide | cytosol | 2.4.2.11, 6.3.4.21 | Latilactobacillus_fuchuensis_ELA214068__testmultiplegenomes.RAST.CDS.322 | -
ATP nicotinamide nucleotide adenylyltransferase | ATP + Nicotinate D-ribonucleotide ⇌ Diphosphate + Deamino-NAD+ | cytosol | 2.7.7.1, 2.7.7.18 | Latilactobacillus_fuchuensis_ELA214068__testmultiplegenomes.RAST.CDS.1216 | -
deamido NAD plus ammonia ligase AMP forming | ATP + Ammonium + Deamino-NAD+ → 2 H+ + Diphosphate + NAD+ + AMP | cytosol | 6.3.1.5, 6.3.5.1 | Latilactobacillus_fuchuensis_ELA214068__testmultiplegenomes.RAST.CDS.321 | -

Genes: Latilactobacillus_fuchuensis_ELA214068__testmultiplegenomes.RAST.CDS.1764, Latilactobacillus_fuchuensis_ELA214068__testmultiplegenomes.RAST.CDS.1216, Latilactobacillus_fuchuensis_ELA214068__testmultiplegenomes.RAST.CDS.321, Latilactobacillus_fuchuensis_ELA214068__testmultiplegenomes.RAST.CDS.1635, Latilactobacillus_fuchuensis_ELA214068__testmultiplegenomes.RAST.CDS.322

Subsystem: Nicotinate and nicotinamide metabolism